Golgi transport in Komagataella pastoris
Subsystem of Pichia pastoris (Schwebus/DTU_Biobuilders_2021), a genome-scale metabolic model of Komagataella pastoris. It holds 5 reactions.

reaction | equation | compartment | EC | gene rule | PMID
H2O golgi transport | H2O_H2O [vacuole] ⇌ H2O_H2O [golgi] | several | - | - | -
Phosphatidylserine golgi transport | Phosphatidylserine_C8H12NO10PR2 [cytosol] ⇌ Phosphatidylserine_C8H12NO10PR2 [golgi] | several | - | - | -
Phosphatidylethanolamine golgi transport | Phosphatidylethanolamine_C7H12NO8PR2 [golgi] ⇌ Phosphatidylethanolamine_C7H12NO8PR2 [cytosol] | several | - | - | -
Orthophosphate golgi transport | Orthophosphate_H3PO4 [cytosol] + H+_H [cytosol] ⇌ Orthophosphate_H3PO4 [golgi] + H+_H [golgi] | several | - | - | -
ADP-ATP golgi transport | ATP_C10H16N5O13P3 [cytosol] + ADP_C10H15N5O10P2 [golgi] + H+_H [golgi] ⇌ ADP_C10H15N5O10P2 [cytosol] + H+_H [cytosol] + ATP_C10H16N5O13P3 [golgi] | several | - | - | -